AGORA2 Escherichia coli EC1845: Flavonoid, isoflavonoid, and polyphenol metabolism
Organism: Escherichia coli EC1845
24 reactions and 21 genes.

reaction | equation | compartment | EC | gene rule | PMID
AMZMT: S-Adenosyl-L-methionine:zymosterol C-methyltransferase | S-Adenosyl-L-methionine + zymosterol <=> S-Adenosyl-L-homocysteine + Fecosterol + H+ | cytosol | - | ECEC1845_RS08400 or WP_000816232.1 | -
CARTNLMT: S-Adenosyl-L-methionine: Cycloartenol Methyltransferase | S-Adenosyl-L-methionine + Cycloartenol <=> 24-Methylenecycloartanol + S-Adenosyl-L-homocysteine + H+ | cytosol | - | ECEC1845_RS08400 or WP_000816232.1 | -
CCLYSMT: S-Adenosyl-L-methionine:cytochrome-c-L-lysine N6-methyltransferase | Protein N6,N6-dimethyl-L-lysine + S-Adenosyl-L-methionine <=> Protein N6,N6,N6-trimethyl-L-lysine + S-Adenosyl-L-homocysteine | cytosol | - | ECEC1845_RS11395 | -
CLYSMT: S-Adenosyl-L-methionine:calmodulin-L-lysine N6-methyltransferase | S-Adenosyl-L-methionine + Calmodulin L-lysine <=> S-Adenosyl-L-homocysteine + Calmodulin N6-methyl-L-lysine + H+ | cytosol | - | ECEC1845_RS11395 | -
MDHHTMT: S-adenosyl-L-methionine:16-methoxy-2,3-dihydro-3-hydroxytabersonine N-methyltransferase | 16-Methoxy-2,3-dihydro-3-hydroxytabersonine + S-Adenosyl-L-methionine <=> S-Adenosyl-L-homocysteine + Deacetoxyvindoline + H+ | cytosol | - | ECEC1845_RS24360 or WP_000805473.1 | -
SMTHFMT: S-Adenosyl-L-methionine:5,7,4-trihydroxyflavone 4-O-methyltransferase | S-Adenosyl-L-methionine + Apigenin <=> Acacetin + S-Adenosyl-L-homocysteine + H+ | cytosol | - | ECEC1845_RS14965 or WP_000098902.1 | -
HCCOAHCLT: hydroxycinnamoyl-CoA:anthocyanidin 3,5-diglucoside 5-O-glucoside-6-O-hydroxycinnamoyltransferase | Caffeoyl-CoA + Pelargonidin 3,5-di-beta-D-glucoside <=> CoA + H+ + Pelargonidin 3-glucoside 5-caffeoylglucoside | cytosol | - | ECEC1845_RS03760 | -
HCCOAHCMLT: hydroxycinnamoyl-CoA:anthocyanidin 3,5-diglucoside 5-O-glucoside-6-O-hydroxycinnamoyltransferase | Caffeoyl-CoA + Delphinidin 3,5-diglucoside <=> CoA + Delphinidin 3-glucoside 5-caffoyl-glucoside + H+ | cytosol | - | ECEC1845_RS03760 | -
HCCOAHCT: hydroxycinnamoyl-CoA:anthocyanidin 3,5-diglucoside 5-O-glucoside-6-O-hydroxycinnamoyltransferase | 4-coumaroyl-CoA(4-) + Pelargonidin 3,5-di-beta-D-glucoside <=> Pelargonidin 3-O-beta-D-glucoside 5-O-(6-coumaroyl-beta-D-glucoside) + CoA | cytosol | - | ECEC1845_RS03760 | -
HCLCOAHCT: hydroxycinnamoyl-CoA:anthocyanidin 3,5-diglucoside 5-O-glucoside-6-O-hydroxycinnamoyltransferase | 4-coumaroyl-CoA(4-) + Delphinidin 3,5-diglucoside <=> Delphinidin 3-O-beta-D-glucoside 5-O-(6-coumaroyl-beta-D-glucoside) + CoA | cytosol | - | ECEC1845_RS03760 | -
HCMLCOAHCLT: hydroxycinnamoyl-CoA:anthocyanidin 3,5-diglucoside 5-O-glucoside-6-O-hydroxycinnamoyltransferase | Caffeoyl-CoA + Cyanin <=> Cyanidin 3-glucoside 5-caffeoylglucoside + CoA + H+ | cytosol | - | ECEC1845_RS03760 | -
HCMLCOAHCT: hydroxycinnamoyl-CoA:anthocyanidin 3,5-diglucoside 5-O-glucoside-6-O-hydroxycinnamoyltransferase | 4-coumaroyl-CoA(4-) + Cyanin <=> Cyanidin 3-O-beta-D-glucoside 5-O-(6-coumaroyl-beta-D-glucoside) + CoA | cytosol | - | ECEC1845_RS03760 | -
KVTNHHL: Kievitone-hydrate hydro-lyase | Kievitone hydrate <=> H2O + Kievitone | cytosol | - | ECEC1845_RS16850 | -
MBFRLAAH: 4-Methylumbelliferyl-acetate acylhydrolase | 4-Methylumbelliferyl acetate + H2O <=> Acetate + H+ + Hymecromone | cytosol | - | ECEC1845_RS22540 or WP_000801803.1 | -
MCOAMT: Malonyl-CoA:anthranilate N-malonyltransferase | anthranilate + Malonyl-CoA <=> CoA + N-Malonylanthranilate | cytosol | - | WP_001186649.1 or ECEC1845_RS24220 | -
MNDLTOR: (R)-mandelate:NAD+ 2-oxidoreductase | NAD+ + (R)-Mandelate <=> Benzoylformate + H+ + NADH | cytosol | - | ECEC1845_RS05570 or WP_000799956.1 | -
OCL: Orsellinate carboxy-lyase | H+ + Orsellinate <=> CO2 + Orcinol | cytosol | - | WP_000863205.1 | -
QRCTNOR: quercetin:oxygen 2,3-oxidoreductase (decyclizing) | O2 + Quercetin <=> 2-Protocatechoylphloroglucinolcarboxylate + carbon monoxide | cytosol | - | WP_000639806.1 | -
RCTRNLOR: (R)-(+)-Citronellal:NAD+ Oxidoreductase | H2O + NAD+ + (R)-(+)-Citronellal <=> Citronellate + 2 H+ + NADH | cytosol | - | WP_000799956.1 or ECEC1845_RS05570 | -
SCTRNLOR: (S)-(-)-Citronellal:NAD+ Oxidoreductase | H2O + NAD+ + (S)-3,7-Dimethyloct-6-enal <=> Citronellate + 2 H+ + NADH | cytosol | - | ECEC1845_RS05570 or WP_000799956.1 | -
TMCOR: thiomorpholine-3-carboxylate:NADP+ 5,6-oxidoreductase | NADP+ + Thiomorpholine 3-carboxylate <=> 3,4-Dehydrothiomorpholine-3-carboxylate + H+ + NADPH | cytosol | - | ECEC1845_RS20145 or WP_001028088.1 | -
TMRPNCOR: thiomorpholine-3-carboxylate:NAD+ 5,6-oxidoreductase | NAD+ + Thiomorpholine 3-carboxylate <=> 3,4-Dehydrothiomorpholine-3-carboxylate + H+ + NADH | cytosol | - | ECEC1845_RS20145 or WP_001028088.1 | -
VXNTHNNI: violaxanthin-neoxanthin isomerase (epoxide-opening) | Violaxanthin <=> Neoxanthin | cytosol | - | ECEC1845_RS00560 or ECEC1845_RS21290 | -
VXTHNNXI: violaxanthin-neoxanthin isomerase (epoxide-opening) | 9-cis-Neoxanthin <=> 9-cis-Violaxanthin | cytosol | - | ECEC1845_RS21290 or ECEC1845_RS00560 | -